One subsystem of AGORA2 Helicobacter pylori B45, a genome-scale metabolic model of Helicobacter pylori B45, version 2.01: 18 reactions and 11 genes.
Reactions are grouped by the subsystem they have in other AGORA2 strains.

1. arabinose isomerase, EC 5.3.1.3
   D-Arabinose <-> D-ribulose  (cytoplasm)

2. D-ribulokinase (reversible), EC 2.7.1.16, 2.7.1.47
   ATP + D-ribulose <-> ADP + proton + D-ribulose 5-phosphate(2-)  (cytoplasm)

3. Ribulose 5-Phosphate 3-Epimerase, EC 5.1.3.1
   D-ribulose 5-phosphate(2-) <-> D-xylulose 5-phosphate(2-)  (cytoplasm)
   Genes: HPB45_RS00585

4. Transketolase, EC 2.2.1.1
   alpha-D-Ribose 5-phosphate + D-xylulose 5-phosphate(2-) <-> Glyceraldehyde 3-phosphate + Sedoheptulose 7-phosphate  (cytoplasm)
   Genes: 999629.3.1454_42.peg

5. Transaldolase, EC 2.2.1.2
   Glyceraldehyde 3-phosphate + Sedoheptulose 7-phosphate <-> D-Erythrose 4-phosphate + D-Fructose 6-phosphate  (cytoplasm)
   Genes: 999629.3.312_41.peg

6. Sedoheptulose 1,7-bisphosphate D-glyceraldehyde-3-phosphate-lyase, EC 4.1.2.13
   Sedoheptulose 1,7-bisphosphate <-> Dihydroxyacetone phosphate + D-Erythrose 4-phosphate  (cytoplasm)
   Genes: HPB45_RS02585

7. Transketolase, EC 2.2.1.1
   D-Erythrose 4-phosphate + D-xylulose 5-phosphate(2-) <-> D-Fructose 6-phosphate + Glyceraldehyde 3-phosphate  (cytoplasm)
   Genes: 999629.3.1454_42.peg

8. Ribose-5-Phosphate Isomerase, EC 5.3.1.6
   alpha-D-Ribose 5-phosphate <-> D-ribulose 5-phosphate(2-)  (cytoplasm)
   Genes: 999629.3.1101_40.peg

9. beta-D-Glucose-6-phosphateNADP+ 1-oxoreductase, EC 1.1.1.49
   beta-D-glucose 6-phosphate + Nicotinamide adenine dinucleotide phosphate <-> 6-phospho-D-glucono-1,5-lactone + proton + Nicotinamide adenine dinucleotide phosphate - reduced  (cytoplasm)
   Genes: 999629.3.705_46.peg

10. Glucose 6-Phosphate Dehydrogenase, EC 1.1.1.363, 1.1.1.49
   D-Glucose 6-phosphate + Nicotinamide adenine dinucleotide phosphate <-> 6-phospho-D-glucono-1,5-lactone + proton + Nicotinamide adenine dinucleotide phosphate - reduced  (cytoplasm)
   Genes: 999629.3.705_46.peg

11. 6-Phosphogluconolactonase, EC 3.1.1.31
   6-phospho-D-glucono-1,5-lactone + Water -> 6-Phospho-D-gluconate + proton  (cytoplasm)
   Genes: 999629.3.704_31.peg

12. 6-phosphogluconate dehydratase, EC 4.2.1.12
   6-Phospho-D-gluconate -> 2-Dehydro-3-deoxy-D-gluconate 6-phosphate + Water  (cytoplasm)
   Genes: 999629.3.706_2.peg or 999629.3.707_2.peg

13. 2-dehydro-3-deoxy-phosphogluconate aldolase, EC 4.1.2.14
   2-Dehydro-3-deoxy-D-gluconate 6-phosphate -> Glyceraldehyde 3-phosphate + Pyruvate  (cytoplasm)

14. Glucose dehydrogenase (ubiquinone-8 as acceptor), periplasmatic
   D-glucose [periplasm] + Water [periplasm] + Ubiquinone-8 [cytoplasm] -> D-gluconate [periplasm] + proton [periplasm] + Ubiquinol-8 [cytoplasm]

15. gluconokinase, EC 2.7.1.12
   ATP + D-gluconate -> 6-Phospho-D-gluconate + ADP + proton  (cytoplasm)

16. Phosphopentomutase, EC 5.4.2.-, 5.4.2.2, 5.4.2.7
   alpha-D-Ribose 1-phosphate <-> alpha-D-Ribose 5-phosphate  (cytoplasm)
   Genes: HPB45_RS04160

17. Phosphoribosylpyrophosphate Synthetase, EC 2.7.6.1
   ATP + alpha-D-Ribose 5-phosphate <-> AMP + proton + 5-Phospho-alpha-D-ribose 1-diphosphate  (cytoplasm)
   Genes: HPB45_RS02965

18. 2-Deoxy-D-Ribose 1-Phosphate 1, 5-Phosphomutase Ec:5.4.2.7
   2-Deoxy-D-ribose 1-phosphate <-> 2-deoxy-D-ribose 5-phosphate(2-)  (cytoplasm)
   Genes: HPB45_RS04160

Subsystem: Pentose phosphate pathway